Toluene degradation - Corynebacterium glutamicum MB001
KEGG pathway cgm00623
Organism: Corynebacterium glutamicum MB001 (Prokaryotes > Bacteria > Actinomycetota > Corynebacterium)
The steps and any description are KEGG's general ones. This genome's genes are matched to them by orthology.
Class: Metabolism > Xenobiotics biodegradation and metabolism

[Reactions]
  3-Cresol => 2,3-Dihydroxytoluene. 3-Cresol + Oxygen + NADPH + H+ <=> 2,3-Dihydroxytoluene + NADP+ + H2O (R03566, EC 1.14.13.7). Catalysed by phenol 2-monooxygenase (NADPH): cgp_2966.
  4-Methylcatechol => 3-Methyl-cis,cis-hexadienedioate. 4-Methylcatechol + Oxygen <=> 3-Methyl-cis,cis-hexadienedioate (R05299, EC 1.13.11.1). Catalysed by catechol 1,2-dioxygenase: catA (cgp_2636).
  3-Methyl-cis,cis-hexadienedioate => 4-Methylmuconolactone. 4-Methylmuconolactone <=> 3-Methyl-cis,cis-hexadienedioate (R05300, EC 5.5.1.1). Catalysed by muconate cycloisomerase: catB (cgp_2635).
  3-Methyl-cis,cis-hexadienedioate <=> 3-Methylmuconolactone (R09229, EC 5.5.1.1). Catalysed by muconate cycloisomerase: catB.
  2-Chloro-5-methylmaleylacetate => 5-Methylmaleylacetate. 2-Chloro-5-methylmaleylacetate + NADH + H+ <=> 5-Methylmaleylacetate + NAD+ + Hydrochloric acid (R09223, EC 1.3.1.32). Catalysed by maleylacetate reductase: tfdF (cgp_1310), tcbF (cgp_3386).
  5-Methylmaleylacetate => 2-Methyl-3-oxoadipate. 5-Methylmaleylacetate + NADH + H+ <=> 2-Methyl-3-oxoadipate + NAD+ (R09224, EC 1.3.1.32). Catalysed by maleylacetate reductase: tfdF, tcbF.
